# Metabolic pathways - Marilutibacter maris (part 7 of 7)
KEGG pathway lmb01100
Organism: Marilutibacter maris (Prokaryotes > Bacteria > other Gammaproteobacteria > Marilutibacter)
Projected from a reference pathway through KEGG orthologs, so not all of it need apply to this organism.

Further reactions:
  D-Tagatose 6-phosphate <=> D-Tagatose 1,6-bisphosphate. D-Tagatose 6-phosphate + ATP <=> D-Tagatose 1,6-bisphosphate + ADP (R03236, EC 2.7.1.11). Catalysed by ATP-dependent phosphofructokinase / diphosphate-dependent phosphofructokinase: C9I47_2761.
  myo-Inositol 4-phosphate <=> myo-Inositol. myo-Inositol 4-phosphate + H2O <=> myo-Inositol + Orthophosphate (R01186, EC 3.1.3.25). Catalysed by myo-inositol-1(or 4)-monophosphatase: C9I47_1052.
  N-Carbamoylputrescine <=> Putrescine. N-Carbamoylputrescine + H2O <=> Putrescine + CO2 + Ammonia (R01152, EC 3.5.1.53). Catalysed by N-carbamoylputrescine amidase: C9I47_1642.
  Putrescine <=> N-Acetylputrescine. Acetyl-CoA + Putrescine <=> CoA + N-Acetylputrescine (R01154, EC 2.3.1.57). Catalysed by diamine N-acetyltransferase: C9I47_2198.
  3,4-Dihydroxymandelaldehyde <=> 3,4-Dihydroxyphenylethyleneglycol. 3,4-Dihydroxyphenylethyleneglycol + NAD+ <=> 3,4-Dihydroxymandelaldehyde + NADH + H+ (R04880, EC 1.1.1.1). Catalysed by S-(hydroxymethyl)glutathione dehydrogenase / alcohol dehydrogenase: C9I47_3000.
  Creatinine <=> N-Methylhydantoin. Creatinine + H2O <=> N-Methylhydantoin + Ammonia (R02922, EC 3.5.4.21). Catalysed by cytosine/creatinine deaminase: C9I47_0478.
  L-Glutamate 5-semialdehyde <=> L-Glutamate. L-Glutamate 5-semialdehyde + NAD+ + H2O <=> L-Glutamate + NADH + H+ (R00245, EC 1.2.1.88). Catalysed by RHH-type transcriptional regulator, proline utilization regulon repressor / proline dehydrogenase / delta 1-pyrroline-5-carboxylate dehydrogenase: C9I47_3050.
  3'-Phosphoadenylyl sulfate <=> Adenylyl sulfate. 3'-Phosphoadenylyl sulfate + H2O <=> Adenylyl sulfate + Orthophosphate (R00508, EC 3.1.3.7). Catalysed by 3'(2'), 5'-bisphosphate nucleotidase: C9I47_2477.
  sn-Glycerol 3-phosphate <=> Glycerone phosphate. sn-Glycerol 3-phosphate + NAD+ <=> Glycerone phosphate + NADH + H+ (R00842, EC 1.1.1.94). Catalysed by glycerol-3-phosphate dehydrogenase (NAD(P)+): C9I47_0173.
  sn-Glycerol 3-phosphate <=> Glycerone phosphate. sn-Glycerol 3-phosphate + NADP+ <=> Glycerone phosphate + NADPH + H+ (R00844, EC 1.1.1.94). Catalysed by glycerol-3-phosphate dehydrogenase (NAD(P)+): C9I47_0173.
  1-Organyl-2-lyso-sn-glycero-3-phosphocholine <=> 1-Radyl-2-acyl-sn-glycero-3-phosphocholine. 1-Radyl-2-acyl-sn-glycero-3-phosphocholine + H2O <=> 1-Organyl-2-lyso-sn-glycero-3-phosphocholine + Carboxylate (R07387, EC 3.1.1.4). Catalysed by phospholipase A1/A2: C9I47_1743.
  1,2-Diacyl-sn-glycerol <=> Phosphatidate. ATP + 1,2-Diacyl-sn-glycerol <=> ADP + Phosphatidate (R02240, EC 2.7.1.107). Catalysed by diacylglycerol kinase (ATP): C9I47_2460.
  1,2-Diacyl-sn-glycerol <=> 1,2-Diacyl-3-alpha-D-glucosyl-sn-glycerol. UDP-glucose + 1,2-Diacyl-sn-glycerol <=> UDP + 1,2-Diacyl-3-alpha-D-glucosyl-sn-glycerol (R10850, EC 2.4.1.337). Catalysed by 1,2-diacylglycerol 3-alpha-glucosyltransferase: C9I47_1798.
  N-Acetyl-D-glucosamine 6-phosphate <=> D-Glucosamine 6-phosphate. N-Acetyl-D-glucosamine 6-phosphate + H2O <=> D-Glucosamine 6-phosphate + Acetate (R02059, EC 3.5.1.25). Catalysed by N-acetylglucosamine-6-phosphate deacetylase: C9I47_3153.
  3-(Methylthio)propanoate <=> 1,2-Dihydroxy-5-(methylthio)pent-1-en-3-one. 1,2-Dihydroxy-5-(methylthio)pent-1-en-3-one + Oxygen <=> 3-(Methylthio)propanoate + Formate + CO (R07363, EC 1.13.11.53). Catalysed by 1,2-dihydroxy-3-keto-5-methylthiopentene dioxygenase: C9I47_1902.
  Phytic acid <=> D-myo-Inositol 1,2,4,5,6-pentakisphosphate. Phytic acid + H2O <=> D-myo-Inositol 1,2,4,5,6-pentakisphosphate + Orthophosphate (R03371, EC 3.1.3.8). Catalysed by 3-phytase: C9I47_0786, C9I47_1040.
  Globotriaosylceramide <=> Globoside. H2O + Globoside <=> N-Acetyl-D-galactosamine + Globotriaosylceramide (R05963, EC 3.2.1.52). Catalysed by hexosaminidase: C9I47_3141.
  GM3 <=> GM2. GM2 + H2O <=> GM3 + N-Acetyl-D-galactosamine (R06004, EC 3.2.1.52). Catalysed by hexosaminidase: C9I47_3141.
  CDP-diacylglycerol <=> Phosphatidylglycerophosphate. CDP-diacylglycerol + sn-Glycerol 3-phosphate <=> CMP + Phosphatidylglycerophosphate (R01801, EC 2.7.8.5). Catalysed by CDP-diacylglycerol---glycerol-3-phosphate 3-phosphatidyltransferase: C9I47_1711.
  Cardiolipin <=> Phosphatidylglycerol. 2 Phosphatidylglycerol <=> Cardiolipin + Glycerol (R07390, EC 2.7.8.-). Catalysed by cardiolipin synthase A/B: C9I47_0015.
  Cardiolipin <=> Phosphatidylglycerol. Phosphatidylglycerol + Phosphatidylethanolamine <=> Cardiolipin + Ethanolamine (R11062, EC 2.7.8.-). Catalysed by cardiolipin synthase C: C9I47_0347.
  D-Glucose 6-phosphate <=> D-Glucose. ATP + D-Glucose <=> ADP + D-Glucose 6-phosphate (R00299, EC 2.7.1.2). Catalysed by glucokinase: C9I47_0137, C9I47_1443, C9I47_1515, C9I47_3143.
  D-Glucose 6-phosphate <=> D-Fructose 6-phosphate (R00771, EC 5.3.1.9). Catalysed by glucose-6-phosphate isomerase: C9I47_2006.
  Lactosylceramide sulfate <=> Gangliotriaosylceramide-II3 sulfate. Gangliotriaosylceramide-II3 sulfate + H2O <=> Lactosylceramide sulfate + N-Acetyl-D-galactosamine (R12963, EC 3.2.1.52). Catalysed by hexosaminidase: C9I47_3141.
  Glutathione <=> Cys-Gly. Glutathione + H2O <=> Cys-Gly + L-Glutamate (R00494, EC 3.4.19.13). Catalysed by gamma-glutamyltranspeptidase / glutathione hydrolase: C9I47_1034, C9I47_3139.
  Cys-Gly <=> Glycine + L-Cysteine. Cys-Gly + H2O <=> L-Cysteine + Glycine (R00899, EC 3.4.11.1). Catalysed by leucyl aminopeptidase: C9I47_0514, C9I47_0719.
  Glutathione <=> (5-L-Glutamyl)-L-amino acid. Glutathione + L-Amino acid <=> Cys-Gly + (5-L-Glutamyl)-L-amino acid (R01262, EC 2.3.2.2). Catalysed by gamma-glutamyltranspeptidase / glutathione hydrolase: C9I47_1034, C9I47_3139.
  Glutathione <=> R-S-Glutathione. RX + Glutathione <=> Halide + R-S-Glutathione (R03522, EC 2.5.1.18). Catalysed by glutathione S-transferase: C9I47_0372, C9I47_0922, C9I47_1732, C9I47_1745, C9I47_1837, C9I47_1858, C9I47_2295, C9I47_3108.
  R-S-Glutathione <=> R-S-Cysteinylglycine. R-S-Glutathione + H2O <=> R-S-Cysteinylglycine + L-Glutamate (R03916, EC 2.3.2.2). Catalysed by gamma-glutamyltranspeptidase / glutathione hydrolase: C9I47_1034, C9I47_3139.
  R-S-Cysteinylglycine <=> S-Substituted L-cysteine. R-S-Cysteinylglycine + H2O <=> S-Substituted L-cysteine + Glycine (R04951, EC 3.4.11.1). Catalysed by leucyl aminopeptidase: C9I47_0514, C9I47_0719.
  Glutathione disulfide <=> Glutathione. 2 Glutathione + NADP+ <=> Glutathione disulfide + NADPH + H+ (R00115, EC 1.8.1.7). Catalysed by glutathione reductase (NADPH): C9I47_2169.
  Glutathione disulfide <=> Glutathione. Hydrogen peroxide + 2 Glutathione <=> Glutathione disulfide + 2 H2O (R00274, EC 1.11.1.9). Catalysed by glutathione peroxidase: C9I47_1476, C9I47_1757.
  Glutathione disulfide <=> Glutathione. 2 Glutathione + ROOH <=> Glutathione disulfide + H2O + ROH (R12578, EC 1.11.1.27). Catalysed by glutaredoxin/glutathione-dependent peroxiredoxin: C9I47_1455.
  Nitroalkane <=> Nitrite. Ethylnitronate + Oxygen + Reduced FMN <=> Acetaldehyde + Nitrite + FMN + H2O (R00025, EC 1.13.12.16). Catalysed by nitronate monooxygenase: C9I47_0147.
  Peptide <=> L-Proline. Peptide + H2O <=> L-Proline + Peptide (R00135, EC 3.4.11.5). Catalysed by proline iminopeptidase: C9I47_1607, C9I47_2407.
  4-Hydroxy-2-oxoglutarate <=> Glyoxylate. 4-Hydroxy-2-oxoglutarate <=> Pyruvate + Glyoxylate (R00470, EC 4.1.3.42). Catalysed by 2-dehydro-3-deoxyphosphogluconate aldolase / (4S)-4-hydroxy-2-oxoglutarate aldolase: C9I47_3147.
  L-Asparagine <=> L-Aspartate. L-Asparagine + H2O <=> L-Aspartate + Ammonia (R00485, EC 3.5.1.1). Catalysed by L-asparaginase: C9I47_2384; L-asparaginase / beta-aspartyl-peptidase: C9I47_2461.
  L-Asparagine <=> L-Aspartate. ATP + L-Aspartate + L-Glutamine + H2O <=> AMP + Diphosphate + L-Asparagine + L-Glutamate (R00578, EC 6.3.5.4). Catalysed by asparagine synthase (glutamine-hydrolysing): C9I47_1132, C9I47_2033.
  ITP <=> IMP. ITP + H2O <=> IMP + Diphosphate (R00720, EC 3.6.1.66). Catalysed by XTP/dITP diphosphohydrolase: C9I47_2729; nucleoside triphosphate diphosphatase: C9I47_2476.
  ITP <=> IDP. ATP + IDP <=> ADP + ITP (R00722, EC 2.7.4.6). Catalysed by nucleoside-diphosphate kinase: C9I47_1625.
  Ethanol <=> Acetaldehyde. Ethanol + NADP+ <=> Acetaldehyde + NADPH + H+ (R00746, EC 1.1.1.2). Catalysed by alcohol dehydrogenase (NADP+): C9I47_2894.
  Ethanol <=> Acetaldehyde. Ethanol + NAD+ <=> Acetaldehyde + NADH + H+ (R00754, EC 1.1.1.1). Catalysed by S-(hydroxymethyl)glutathione dehydrogenase / alcohol dehydrogenase: C9I47_3000.
  D-Ribose <=> D-Ribose 5-phosphate. ATP + D-Ribose <=> ADP + D-Ribose 5-phosphate (R01051, EC 2.7.1.15). Catalysed by ribokinase: C9I47_0977, C9I47_2608.
  ADP-ribose <=> D-Ribose 5-phosphate. ADP-ribose + H2O <=> AMP + D-Ribose 5-phosphate (R01054, EC 3.6.1.13, 3.6.1.-). Catalysed by ADP-ribose diphosphatase: C9I47_2399; ADP compounds hydrolase: C9I47_2478.
  2-Oxosuccinamate <=> Oxaloacetate. 2-Oxosuccinamate + H2O <=> Oxaloacetate + Ammonia (R00348, EC 3.5.1.3). Catalysed by omega-amidase: C9I47_1420.
  Acyl-[acyl-carrier protein] <=> trans-2,3-Dehydroacyl-[acyl-carrier protein]. Acyl-[acyl-carrier protein] + NADP+ <=> trans-2,3-Dehydroacyl-[acyl-carrier protein] + NADPH + H+ (R01404, EC 1.3.1.10). Catalysed by enoyl-[acyl-carrier protein] reductase I: C9I47_1232.
  5-Methylcytosine <=> Thymine. 5-Methylcytosine + H2O <=> Thymine + Ammonia (R01411, EC 3.5.4.1). Catalysed by cytosine/creatinine deaminase: C9I47_0478.
  Cob(I)alamin <=> Cobamide coenzyme. ATP + Cob(I)alamin <=> Triphosphate + Cobamide coenzyme (R01492, EC 2.5.1.17). Catalysed by cob(I)alamin adenosyltransferase: C9I47_2443; cob(I)alamin adenosyltransferase: C9I47_2552.
  Deoxycytidine <=> dCMP. dCMP + H2O <=> Deoxycytidine + Orthophosphate (R01664, EC 3.1.3.5). Catalysed by 5'-nucleotidase: C9I47_1488; 5'/3'-nucleotidase: C9I47_2152.
  Pyridoxal <=> Pyridoxamine. Pyridoxamine + H2O + Oxygen <=> Pyridoxal + Ammonia + Hydrogen peroxide (R01710, EC 1.4.3.5). Catalysed by pyridoxamine 5'-phosphate oxidase: C9I47_0809.
  Pyridoxal <=> Pyridoxine. Pyridoxine + Oxygen <=> Pyridoxal + Hydrogen peroxide (R01711, EC 1.4.3.5). Catalysed by pyridoxamine 5'-phosphate oxidase: C9I47_0809.
  (R)-S-Lactoylglutathione <=> (R)-Lactate. (R)-S-Lactoylglutathione + H2O <=> Glutathione + (R)-Lactate (R01736, EC 3.1.2.6). Catalysed by hydroxyacylglutathione hydrolase: C9I47_1234.
  O-Acetyl-L-homoserine <=> L-Homoserine. Acetyl-CoA + L-Homoserine <=> CoA + O-Acetyl-L-homoserine (R01776, EC 2.3.1.31). Catalysed by homoserine O-acetyltransferase/O-succinyltransferase: C9I47_0787, C9I47_1408.
  O-Acetyl-L-homoserine <=> L-Homocysteine. O-Acetyl-L-homoserine + Thiosulfate + Thioredoxin + H+ <=> L-Homocysteine + Sulfite + Thioredoxin disulfide + Acetate (R02026). Catalysed by cystathionine gamma-synthase: C9I47_0788.
  Arachidonate <=> Phosphatidylcholine. Phosphatidylcholine + H2O <=> 1-Acyl-sn-glycero-3-phosphocholine + Arachidonate (R01317, EC 3.1.1.4). Catalysed by phospholipase A1/A2: C9I47_1743.
  Nicotinamide-beta-riboside <=> Nicotinamide D-ribonucleotide. Nicotinamide D-ribonucleotide + H2O <=> Nicotinamide-beta-riboside + Orthophosphate (R02323, EC 3.1.3.5). Catalysed by 5'-nucleotidase: C9I47_1488; 5'/3'-nucleotidase: C9I47_2152.
  Nicotinamide D-ribonucleotide <=> NAD+. NAD+ + H2O <=> AMP + Nicotinamide D-ribonucleotide (R00103, EC 3.6.1.22, 3.6.1.9). Catalysed by NAD+ diphosphatase: C9I47_2829; nucleoside triphosphate diphosphatase: C9I47_2476.
  Nicotinamide D-ribonucleotide <=> NAD+. ATP + Nicotinamide D-ribonucleotide <=> Diphosphate + NAD+ (R00137, EC 2.7.7.1). Catalysed by bifunctional NMN adenylyltransferase/nudix hydrolase: C9I47_0356.
  Nicotinamide D-ribonucleotide <=> Nicotinamide. Nicotinamide D-ribonucleotide + Diphosphate <=> Nicotinamide + 5-Phospho-alpha-D-ribose 1-diphosphate (R01271, EC 2.4.2.12). Catalysed by nicotinamide phosphoribosyltransferase: C9I47_0357.
  Nicotinamide D-ribonucleotide <=> Nicotinate D-ribonucleotide. Nicotinamide D-ribonucleotide + H2O <=> Nicotinate D-ribonucleotide + Ammonia (R02322, EC 3.5.1.42). Catalysed by nicotinamide-nucleotide amidase: C9I47_2048.
  Deoxyuridine <=> dUMP. ATP + Deoxyuridine <=> ADP + dUMP (R02099, EC 2.7.1.21). Catalysed by thymidine kinase: C9I47_0221.
  Deoxyuridine <=> dUMP. dUMP + H2O <=> Deoxyuridine + Orthophosphate (R02102, EC 3.1.3.5). Catalysed by 5'-nucleotidase: C9I47_1488; 5'/3'-nucleotidase: C9I47_2152.
  (R)-S-Lactoylglutathione <=> Methylglyoxal. (R)-S-Lactoylglutathione <=> Glutathione + Methylglyoxal (R02530, EC 4.4.1.5). Catalysed by lactoylglutathione lyase: C9I47_2754.
  beta-D-Fructose 6-phosphate <=> alpha-D-Glucose 6-phosphate. alpha-D-Glucose 6-phosphate <=> beta-D-Fructose 6-phosphate (R02740, EC 5.3.1.9). Catalysed by glucose-6-phosphate isomerase: C9I47_2006.
  2-Deoxy-D-ribose 5-phosphate <=> Deoxyribose. 2-Deoxy-D-ribose 5-phosphate + ADP <=> Deoxyribose + ATP (R02750, EC 2.7.1.15). Catalysed by ribokinase: C9I47_0977, C9I47_2608.
  3-Oxoacyl-[acyl-carrier protein] <=> (3R)-3-Hydroxyacyl-[acyl-carrier protein]. (3R)-3-Hydroxyacyl-[acyl-carrier protein] + NADP+ <=> 3-Oxoacyl-[acyl-carrier protein] + NADPH + H+ (R02767, EC 1.1.1.100). Catalysed by 3-oxoacyl-[acyl-carrier protein] reductase: C9I47_0176, C9I47_1270, C9I47_1502, C9I47_2944.
  (3R)-3-Hydroxyacyl-[acyl-carrier protein] <=> trans-2,3-Dehydroacyl-[acyl-carrier protein]. (3R)-3-Hydroxyacyl-[acyl-carrier protein] <=> trans-2,3-Dehydroacyl-[acyl-carrier protein] + H2O (R10208, EC 4.2.1.59). Catalysed by 3-hydroxyacyl-[acyl-carrier-protein] dehydratase: C9I47_0292, C9I47_1105.
  UDP-N-acetylmuramoyl-L-alanyl-gamma-D-glutamyl-L-lysine <=> UDPMurNAc(oyl-L-Ala-D-gamma-Glu-L-Lys-D-Ala-D-Ala). ATP + UDP-N-acetylmuramoyl-L-alanyl-gamma-D-glutamyl-L-lysine + D-Alanyl-D-alanine <=> ADP + Orthophosphate + UDPMurNAc(oyl-L-Ala-D-gamma-Glu-L-Lys-D-Ala-D-Ala) (R04573, EC 6.3.2.10). Catalysed by UDP-N-acetylmuramoyl-tripeptide--D-alanyl-D-alanine ligase: C9I47_0763.
  UDPMurNAc(oyl-L-Ala-D-gamma-Glu-L-Lys-D-Ala-D-Ala) <=> MurAc(oyl-L-Ala-D-gamma-Glu-L-Lys-D-Ala-D-Ala)-diphospho-undecaprenol. UDPMurNAc(oyl-L-Ala-D-gamma-Glu-L-Lys-D-Ala-D-Ala) + di-trans,poly-cis-Undecaprenyl phosphate <=> UMP + MurAc(oyl-L-Ala-D-gamma-Glu-L-Lys-D-Ala-D-Ala)-diphospho-undecaprenol (R05629, EC 2.7.8.13). Catalysed by phospho-N-acetylmuramoyl-pentapeptide-transferase: C9I47_0764.
  MurAc(oyl-L-Ala-D-gamma-Glu-L-Lys-D-Ala-D-Ala)-diphospho-undecaprenol <=> Undecaprenyl-diphospho-N-acetylmuramoyl-(N-acetylglucosamine)-L-alanyl-gamma-D-glutamyl-L-lysyl-D-alanyl-D-alanine. MurAc(oyl-L-Ala-D-gamma-Glu-L-Lys-D-Ala-D-Ala)-diphospho-undecaprenol + UDP-N-acetyl-alpha-D-glucosamine <=> Undecaprenyl-diphospho-N-acetylmuramoyl-(N-acetylglucosamine)-L-alanyl-gamma-D-glutamyl-L-lysyl-D-alanyl-D-alanine + UDP (R05662, EC 2.4.1.227). Catalysed by UDP-N-acetylglucosamine--N-acetylmuramyl-(pentapeptide) pyrophosphoryl-undecaprenol N-acetylglucosamine transferase: C9I47_0766.
  XTP <=> Xanthosine 5'-phosphate. XTP + H2O <=> Xanthosine 5'-phosphate + Diphosphate (R02720, EC 3.6.1.66). Catalysed by XTP/dITP diphosphohydrolase: C9I47_2729.
  Pantetheine <=> Pantetheine 4'-phosphate. ATP + Pantetheine <=> ADP + Pantetheine 4'-phosphate (R02971, EC 2.7.1.33). Catalysed by type III pantothenate kinase: C9I47_0611.
  Leukotriene B4 <=> Leukotriene A4. Leukotriene A4 + H2O <=> Leukotriene B4 (R03057, EC 3.3.2.6). Catalysed by leukotriene-A4 hydrolase: C9I47_0482.
  UDP-N-acetylmuramoyl-L-alanine <=> UDP-N-acetylmuramate. ATP + UDP-N-acetylmuramate + L-Alanine <=> ADP + Orthophosphate + UDP-N-acetylmuramoyl-L-alanine (R03193, EC 6.3.2.8). Catalysed by UDP-N-acetylmuramate--alanine ligase: C9I47_0767.
  O-Acetyl-L-homoserine <=> L-Cystathionine. O-Acetyl-L-homoserine + L-Cysteine <=> L-Cystathionine + Acetate (R03217, EC 2.5.1.48). Catalysed by cystathionine gamma-synthase: C9I47_0788.
  2-Carboxy-2,5-dihydro-5-oxofuran-2-acetate <=> 2-Oxo-2,3-dihydrofuran-5-acetate. 2-Carboxy-2,5-dihydro-5-oxofuran-2-acetate <=> 2-Oxo-2,3-dihydrofuran-5-acetate + CO2 (R03470, EC 4.1.1.44). Catalysed by 4-carboxymuconolactone decarboxylase: C9I47_2292.
  3'-AMP <=> Adenosine. 3'-AMP + H2O <=> Adenosine + Orthophosphate (R01562, EC 3.1.3.6). Catalysed by 5'/3'-nucleotidase: C9I47_2152.
  3'-UMP <=> Uridine. 3'-UMP + H2O <=> Uridine + Orthophosphate (R01877, EC 3.1.3.6). Catalysed by 5'/3'-nucleotidase: C9I47_2152.
  Carbamate <=> Carbamoyl phosphate. ATP + Carbamate <=> ADP + Carbamoyl phosphate (R01395, EC 6.3.5.5). Catalysed by carbamoyl-phosphate synthase large subunit: C9I47_1536; carbamoyl-phosphate synthase small subunit: C9I47_1535.
  L-Selenocysteine <=> L-Alanine + Hydrogen selenide. L-Selenocysteine + Reduced acceptor <=> Hydrogen selenide + L-Alanine + Acceptor (R03599, EC 4.4.1.16). Catalysed by cysteine desulfurase / selenocysteine lyase: C9I47_0875.
  Linoleate <=> Phosphatidylcholine. Phosphatidylcholine + H2O <=> 1-Acyl-sn-glycero-3-phosphocholine + Linoleate (R07064, EC 3.1.1.4). Catalysed by phospholipase A1/A2: C9I47_1743.
  Glutaminyl-tRNA <=> L-Glutamine. ATP + L-Glutamine + tRNA(Gln) <=> AMP + Diphosphate + Glutaminyl-tRNA (R03652, EC 6.1.1.18). Catalysed by glutaminyl-tRNA synthetase: C9I47_2435.
  Phylloquinone <=> Phylloquinol. Phylloquinone + NADH + H+ <=> Phylloquinol + NAD+ (R03816, EC 1.6.5.2). Catalysed by NAD(P)H dehydrogenase (quinone): C9I47_1860, C9I47_2949; NAD(P)H dehydrogenase (quinone): C9I47_2382.
  3'-CMP <=> Cytidine. 3'-CMP + H2O <=> Cytidine + Orthophosphate (R02370, EC 3.1.3.6). Catalysed by 5'/3'-nucleotidase: C9I47_2152.
  3-Hydroxyisovaleryl-CoA <=> 3-Methylcrotonyl-CoA. 3-Hydroxyisovaleryl-CoA <=> 3-Methylcrotonyl-CoA + H2O (R04137, EC 4.2.1.17). Catalysed by 3-hydroxyacyl-CoA dehydrogenase / enoyl-CoA hydratase / 3-hydroxybutyryl-CoA epimerase: C9I47_1279.
  Globoside <=> alpha-D-Galactosyl-(1->4)-beta-D-galactosyl-(1->4)-beta-D-glucosyl-(1<->1)-ceramide. alpha-D-Galactosyl-(1->4)-beta-D-galactosyl-(1->4)-beta-D-glucosyl-(1<->1)-ceramide + N-Acetyl-D-galactosamine <=> Globoside + H2O (R04184, EC 3.2.1.52). Catalysed by hexosaminidase: C9I47_3141.
  (2S,3S)-3-Hydroxy-2-methylbutanoyl-CoA <=> 2-Methylacetoacetyl-CoA. (2S,3S)-3-Hydroxy-2-methylbutanoyl-CoA + NAD+ <=> 2-Methylacetoacetyl-CoA + NADH + H+ (R04203, EC 1.1.1.35). Catalysed by 3-hydroxyacyl-CoA dehydrogenase / enoyl-CoA hydratase / 3-hydroxybutyryl-CoA epimerase: C9I47_1279.
  (2S,3S)-3-Hydroxy-2-methylbutanoyl-CoA <=> 2-Methylbut-2-enoyl-CoA. (2S,3S)-3-Hydroxy-2-methylbutanoyl-CoA <=> 2-Methylbut-2-enoyl-CoA + H2O (R04204, EC 4.2.1.17). Catalysed by 3-hydroxyacyl-CoA dehydrogenase / enoyl-CoA hydratase / 3-hydroxybutyryl-CoA epimerase: C9I47_1279.
  N-Acetyl-D-galactosaminyl-(N-acetylneuraminyl)-D-galactosyl-D-glucosylceramide <=> GM3. N-Acetyl-D-galactosaminyl-(N-acetylneuraminyl)-D-galactosyl-D-glucosylceramide + H2O <=> GM3 + N-Acetyl-D-galactosamine (R04586, EC 3.2.1.52). Catalysed by hexosaminidase: C9I47_3141.
  Phenylpropanoate <=> cis-3-(Carboxy-ethyl)-3,5-cyclo-hexadiene-1,2-diol. Phenylpropanoate + Oxygen + NADH + H+ <=> cis-3-(Carboxy-ethyl)-3,5-cyclo-hexadiene-1,2-diol + NAD+ (R06782, EC 1.14.12.19). Catalysed by 3-phenylpropionate/trans-cinnamate dioxygenase ferredoxin component: C9I47_0873.
  Se-Methyl-L-selenocysteine <=> Methaneselenol. Se-Methyl-L-selenocysteine + H2O <=> Pyruvate + Ammonia + Methaneselenol (R09366, EC 4.4.1.1). Catalysed by cystathionine gamma-lyase: C9I47_0688.
  L-Selenocysteine <=> L-Selenocystathionine. O-Phosphorylhomoserine + L-Selenocysteine <=> L-Selenocystathionine + Orthophosphate (R04944, EC 2.5.1.48). Catalysed by cystathionine gamma-synthase: C9I47_0788.
  Selenohomocysteine <=> L-Selenomethionine. Selenohomocysteine + 5-Methyltetrahydropteroyltri-L-glutamate <=> L-Selenomethionine + Tetrahydropteroyltri-L-glutamate (R09365, EC 2.1.1.13). Catalysed by 5-methyltetrahydrofolate--homocysteine methyltransferase: C9I47_1482, C9I47_1483.
  L-Selenomethionine <=> Methaneselenol. L-Selenomethionine + H2O <=> Methaneselenol + Ammonia + 2-Oxobutanoate (R04770, EC 4.4.1.1, 4.4.1.11). Catalysed by cystathionine gamma-lyase: C9I47_0688; methionine-gamma-lyase: C9I47_2056.
  L-Selenomethionine <=> Selenomethionyl-tRNA(Met). ATP + L-Selenomethionine + tRNA(Met) <=> AMP + Diphosphate + Selenomethionyl-tRNA(Met) (R04773, EC 6.1.1.10). Catalysed by methionyl-tRNA synthetase: C9I47_1307.
  L-Selenocysteine <=> L-Selenocystathionine. O-Succinyl-L-homoserine + L-Selenocysteine <=> L-Selenocystathionine + Succinate (R04946, EC 2.5.1.48). Catalysed by cystathionine gamma-synthase: C9I47_0788.
  GA2 <=> Lactosylceramide. GA2 + H2O <=> Lactosylceramide + N-Acetyl-D-galactosamine (R03492, EC 3.2.1.52). Catalysed by hexosaminidase: C9I47_3141.
  Guanosine 3'-phosphate <=> Guanosine. Guanosine 3'-phosphate + H2O <=> Guanosine + Orthophosphate (R02148, EC 3.1.3.6). Catalysed by 5'/3'-nucleotidase: C9I47_2152.
  trans-3-Chloroallyl aldehyde <=> trans-3-Chloro-2-propene-1-ol. trans-3-Chloro-2-propene-1-ol + NAD+ <=> trans-3-Chloroallyl aldehyde + NADH + H+ (R05233, EC 1.1.1.1). Catalysed by S-(hydroxymethyl)glutathione dehydrogenase / alcohol dehydrogenase: C9I47_3000.
  trans-3-Chloro-2-propene-1-ol <=> trans-1,3-Dichloropropene. trans-1,3-Dichloropropene + H2O <=> trans-3-Chloro-2-propene-1-ol + Hydrochloric acid (R05367, EC 3.8.1.5). Catalysed by haloalkane dehalogenase: C9I47_2934.
  cis-3-Chloroallyl aldehyde <=> cis-3-Chloro-2-propene-1-ol. cis-3-Chloro-2-propene-1-ol + NAD+ <=> cis-3-Chloroallyl aldehyde + NADH + H+ (R05234, EC 1.1.1.1). Catalysed by S-(hydroxymethyl)glutathione dehydrogenase / alcohol dehydrogenase: C9I47_3000.
  cis-3-Chloro-2-propene-1-ol <=> cis-1,3-Dichloropropene. cis-1,3-Dichloropropene + H2O <=> cis-3-Chloro-2-propene-1-ol + Hydrochloric acid (R05368, EC 3.8.1.5). Catalysed by haloalkane dehalogenase: C9I47_2934.
  2-Chloroethanol <=> 1,2-Dichloroethane. 1,2-Dichloroethane + H2O <=> 2-Chloroethanol + Hydrochloric acid (R05284, EC 3.8.1.5). Catalysed by haloalkane dehalogenase: C9I47_2934.
  cis-2-Chloro-4-carboxymethylenebut-2-en-1,4-olide <=> 2-Chloromaleylacetate. cis-2-Chloro-4-carboxymethylenebut-2-en-1,4-olide + H2O <=> 2-Chloromaleylacetate (R05511, EC 3.1.1.45). Catalysed by carboxymethylenebutenolidase: C9I47_1322, C9I47_1808.
  1-(1-Alkenyl)-sn-glycero-3-phosphoethanolamine <=> O-1-Alk-1-enyl-2-acyl-sn-glycero-3-phosphoethanolamine. O-1-Alk-1-enyl-2-acyl-sn-glycero-3-phosphoethanolamine + H2O <=> 1-(1-Alkenyl)-sn-glycero-3-phosphoethanolamine + Carboxylate (R07379, EC 3.1.1.4). Catalysed by phospholipase A1/A2: C9I47_1743.
  4-Fluoromuconolactone <=> 2-Maleylacetate. 4-Fluoromuconolactone + H2O <=> 2-Maleylacetate + Hydrofluoric acid (R08121, EC 3.1.1.45). Catalysed by carboxymethylenebutenolidase: C9I47_1322, C9I47_1808.
  Linamarin <=> Acetone cyanohydrin. Linamarin + H2O <=> Acetone cyanohydrin + beta-D-Glucose (R10040, EC 3.2.1.21). Catalysed by beta-glucosidase: C9I47_1438; beta-glucosidase: C9I47_1444.
  (S)-2-Aminobutanoate <=> 2-Oxobutanoate. (S)-2-Aminobutanoate + 2-Oxoglutarate <=> 2-Oxobutanoate + L-Glutamate (R10991, EC 2.6.1.42). Catalysed by branched-chain amino acid aminotransferase: C9I47_0991, C9I47_2627, C9I47_2782.
  (S)-2-Aminobutanoate <=> gamma-L-Glutamyl-L-2-aminobutyrate. ATP + L-Glutamate + (S)-2-Aminobutanoate <=> ADP + Orthophosphate + gamma-L-Glutamyl-L-2-aminobutyrate (R10993, EC 6.3.2.2). Catalysed by glutamate---cysteine ligase: C9I47_3008.
  gamma-L-Glutamyl-L-2-aminobutyrate <=> Ophthalmate. ATP + gamma-L-Glutamyl-L-2-aminobutyrate + Glycine <=> ADP + Orthophosphate + Ophthalmate (R10994, EC 6.3.2.3). Catalysed by glutathione synthase: C9I47_2489.
  H. pylori KDO2-lipid IVA <=> Stearoyl-KDO2-lipid IVA. Octadecanoyl-[acyl-carrier protein] + H. pylori KDO2-lipid IVA <=> Stearoyl-KDO2-lipid IVA + Acyl-carrier protein (R12193, EC 2.3.1.-). Catalysed by Kdo2-lipid IVA lauroyltransferase/acyltransferase: C9I47_0405, C9I47_2794.
  UDP-N-acetylmuramoyl-L-alanine <=> UDP-N-acetyl-alpha-D-muramoyl-L-alanyl-L-glutamate. ATP + UDP-N-acetylmuramoyl-L-alanine + L-Glutamate <=> ADP + Orthophosphate + UDP-N-acetyl-alpha-D-muramoyl-L-alanyl-L-glutamate (R12272, EC 6.3.2.53). Catalysed by UDP-N-acetylmuramoyl-L-alanine---L-glutamate ligase: C9I47_0893.
  UDP-N-acetyl-alpha-D-muramoyl-L-alanyl-L-glutamate <=> UDP-N-acetylmuramoyl-L-alanyl-D-glutamate. ATP + UDP-N-acetyl-alpha-D-muramoyl-L-alanyl-L-glutamate + H2O <=> AMP + Diphosphate + UDP-N-acetylmuramoyl-L-alanyl-D-glutamate (R12271, EC 5.1.1.23). Catalysed by UDP-N-acetyl-alpha-D-muramoyl-L-alanyl-L-glutamate epimerase: C9I47_0892.
  Daidzin <=> Daidzein. Daidzin + H2O <=> Daidzein + beta-D-Glucose (R13051, EC 3.2.1.21). Catalysed by beta-glucosidase: C9I47_1438; beta-glucosidase: C9I47_1444.
  Acyl-[acyl-carrier protein] + Malonyl-[acyl-carrier protein] <=> 3-Oxoacyl-[acyl-carrier protein] + CO2 + Acyl-carrier protein (R02768, EC 2.3.1.179, 2.3.1.41). Catalysed by 3-oxoacyl-[acyl-carrier-protein] synthase I: C9I47_3124; 3-oxoacyl-[acyl-carrier-protein] synthase II: C9I47_1272.
  1,3,4,6-Tetrachloro-1,4-cyclohexadiene + H2O <=> 2,4,5-Trichloro-2,5-cyclohexadiene-1-ol + Hydrochloric acid (R05369, EC 3.8.1.5). Catalysed by haloalkane dehalogenase: C9I47_2934.
  2,4,5-Trichloro-2,5-cyclohexadiene-1-ol + H2O <=> 2,5-Dichloro-2,5-cyclohexadiene-1,4-diol + Hydrochloric acid (R05370, EC 3.8.1.5). Catalysed by haloalkane dehalogenase: C9I47_2934.

Other genes on the map:
  C9I47_0567: cbb3-type cytochrome c oxidase subunit I [K00404; EC 7.1.1.9]
  C9I47_0566: peptidase S41 [K00405]
  C9I47_0565: cytochrome C oxidase subunit III [K00406]
  C9I47_0930: ubiquinol-cytochrome C reductase [K00411; EC 7.1.1.8]
  C9I47_0931: cytochrome B [K00412]
  C9I47_0932: cytochrome C [K00413]
  C9I47_0214: aminotransferase [K00507; EC 1.14.19.1]
  C9I47_0967: delta 9 acyl-lipid fatty acid desaturase [K00507; EC 1.14.19.1]
  C9I47_2884: F0F1 ATP synthase subunit A [K02108]
  C9I47_2882: ATP synthase subunit B [K02109]
  C9I47_2883: F0F1 ATP synthase subunit C [K02110]
  C9I47_2880: F0F1 ATP synthase subunit alpha [K02111; EC 7.1.2.2, 7.2.2.1]
  C9I47_2878: ATP synthase F0F1 subunit beta [K02112; EC 7.1.2.2, 7.2.2.1]
  C9I47_2881: F0F1 ATP synthase subunit delta [K02113]
  C9I47_2877: ATP synthase F0F1 subunit epsilon [K02114]
  C9I47_2879: ATP F0F1 synthase subunit gamma [K02115]
  C9I47_3047: cysteine ABC transporter substrate-binding protein [K02258]
  C9I47_3048: cytochrome oxidase subunit I [K02274; EC 7.1.1.9]
  C9I47_3049: cytochrome B5 [K02275; EC 7.1.1.9]
  C9I47_3046: MFS transporter [K02276; EC 7.1.1.9]
  C9I47_0761: cell division protein [K03587; EC 3.4.16.4]
  C9I47_2577: peptidoglycan transglycosylase [K03814; EC 2.4.99.28]
  C9I47_0359: NADH dehydrogenase (ubiquinone) [K03885; EC 1.6.5.9]
  C9I47_2495: penicillin-binding protein 1B [K05365; EC 2.4.99.28, 3.4.16.4]
  C9I47_2698: peptidase [K05366; EC 2.4.99.28, 3.4.16.4]
  C9I47_1454: penicillin-binding protein [K05367; EC 2.4.99.28]
  C9I47_0491: penicillin-binding protein [K05515; EC 3.4.16.4]
  C9I47_0495: D-alanyl-D-alanine carboxypeptidase [K07258; EC 3.4.16.4]
  C9I47_2111: peptidase [K07260; EC 3.4.17.14]
  C9I47_1301: acyl-CoA desaturase [K22769; EC 1.14.19.-]
  C9I47_1300: oxidoreductase [K22770]

Modules complete in this genome:
  Valine/isoleucine biosynthesis, pyruvate => valine / 2-oxobutanoate => isoleucine (M00019)
  Shikimate pathway, phosphoenolpyruvate + erythrose-4P => chorismate (M00022)
  Tryptophan biosynthesis, chorismate => tryptophan (M00023)
  Riboflavin biosynthesis, plants and bacteria, GTP => riboflavin/FMN/FAD (M00125)
  Tetrahydrofolate biosynthesis, GTP => THF (M00126)
  Histidine biosynthesis, PRPP => histidine (M00026)
  Ornithine biosynthesis, glutamate => ornithine (M00028)
  De novo purine biosynthesis, PRPP + glutamine => IMP (M00048)
  Adenine ribonucleotide biosynthesis, IMP => ADP,ATP (M00049)
  Guanine ribonucleotide biosynthesis, IMP => GDP,GTP (M00050)
  Pyrimidine ribonucleotide biosynthesis, UMP => UDP/UTP,CDP/CTP (M00052)
  Deoxyribonucleotide biosynthesis, ADP/GDP/CDP/UDP => dATP/dGTP/dCTP/dUTP (M00053)
  Leucine degradation, leucine => acetoacetate + acetyl-CoA (M00036)
  beta-Oxidation, acyl-CoA synthesis (M00086)
  CMP-KDO biosynthesis, ribulose-5P => CMP-KDO (M00063)
  Cysteine biosynthesis, homocysteine + serine => cysteine (M00338)
  Histidine degradation, histidine => N-formiminoglutamate => glutamate (M00045)
  NADH:quinone oxidoreductase, prokaryotes (M00144)
  Succinate dehydrogenase, prokaryotes (M00149)
  Citrate cycle, first carbon oxidation, oxaloacetate => 2-oxoglutarate (M00010)
  Citrate cycle, second carbon oxidation, 2-oxoglutarate => oxaloacetate (M00011)
  Glyoxylate cycle (M00012)
  Glycolysis, core module involving three-carbon compounds (M00002)
  Gluconeogenesis, oxaloacetate => fructose-6P (M00003)
  PRPP biosynthesis, ribose-5P => PRPP (M00005)
  Glycolysis (Embden-Meyerhof pathway), glucose => pyruvate (M00001)
  Glutathione biosynthesis, glutamate => glutathione (M00118)
  Pentose phosphate pathway, non-oxidative phase, fructose-6P => ribose-5P (M00007)
  Entner-Doudoroff pathway, glucose-6P => glyceraldehyde-3P + pyruvate (M00008)
  Citrate cycle (TCA cycle, Krebs cycle) (M00009)
  Proline biosynthesis, glutamate => proline (M00015)
  Lysine biosynthesis, succinyl-DAP pathway, aspartate => lysine (M00016)
  Threonine biosynthesis, aspartate => homoserine => threonine (M00018)
  Coenzyme A biosynthesis, pantothenate => CoA (M00120)
  Heme biosynthesis, plants and bacteria, glutamate => heme (M00121)
  Cobalamin biosynthesis, cobyrinate a,c-diamide => cobalamin (M00122)
  Biotin biosynthesis, pimeloyl-ACP/CoA => biotin (M00123)
  Assimilatory sulfate reduction, sulfate => H2S (M00176)
  Cytochrome bc1 complex respiratory unit (M00151)
  Cytochrome c oxidase, prokaryotes (M00155)
  UDP-Glc biosynthesis, Glc => UDP-Glc (M00549)
  Glycine cleavage system (M00621)
  Isoleucine biosynthesis, threonine => 2-oxobutanoate => isoleucine (M00570)
  Pimeloyl-ACP biosynthesis, BioC-BioH pathway, malonyl-ACP => pimeloyl-ACP (M00572)
  F-type ATPase, prokaryotes and chloroplasts (M00157)
  Leucine biosynthesis, 2-oxoisovalerate => 2-oxoisocaproate (M00432)
  Fatty acid biosynthesis, initiation (M00082)
  Fatty acid biosynthesis, elongation (M00083)
  CAM (Crassulacean acid metabolism), dark (M00168)
  Pyruvate oxidation, pyruvate => acetyl-CoA (M00307)
  beta-Oxidation (M00087)
  Phosphatidylethanolamine (PE) biosynthesis, PA => PS => PE (M00093)
  Siroheme biosynthesis, glutamyl-tRNA => siroheme (M00846)
  dTDP-L-Rha biosynthesis, Glc-1P => dTDP-L-Rha (M00793)
  Arginine biosynthesis, glutamate => acetylcitrulline => arginine (M00845)
  Lipoic acid biosynthesis, plants and bacteria, octanoyl-ACP => dihydrolipoyl-E2/H (M00881)
  Molybdenum cofactor biosynthesis, GTP => molybdenum cofactor (M00880)
  Pyrimidine deoxyribonucleotide biosynthesis, UDP => dTTP (M00938)
  Proline degradation, proline => glutamate (M00970)
  UDP-GlcNAc biosynthesis, prokaryotes, Fru-6P => UDP-GlcNAc (M00909)
  UDP-MurNAc biosynthesis, Fru-6P => UDP-MurNAc (M00995)
  PreQ1 biosynthesis, GTP => 7-Aminomethyl-7-deazaguanine (M00988)
  UDP-GlcA/GalA biosynthesis, UDP-Glc => UDP-GlcA => UDP-GalA (M00999)
  UDP-MurNAc biosynthesis, anhMurNAc => UDP-MurNAc (M00996)
  Methylcitrate cycle (M00982)
  GDP-Man biosynthesis, Fru-6P => GDP-Man (M01000)

Related pathways:
  Glycolysis / Gluconeogenesis; Citrate cycle (TCA cycle); Pentose phosphate pathway; Pentose and glucuronate interconversions; Fructose and mannose metabolism; Galactose metabolism; Ascorbate and aldarate metabolism; Fatty acid biosynthesis; Fatty acid degradation; Steroid biosynthesis; Ubiquinone and other terpenoid-quinone biosynthesis; Oxidative phosphorylation; Arginine biosynthesis; Purine metabolism; Pyrimidine metabolism; Alanine, aspartate and glutamate metabolism; Glycine, serine and threonine metabolism; Monobactam biosynthesis; Cysteine and methionine metabolism; Valine, leucine and isoleucine degradation; Valine, leucine and isoleucine biosynthesis; Lysine biosynthesis; Lysine degradation; Arginine and proline metabolism; Carbapenem biosynthesis; Histidine metabolism; Tyrosine metabolism; Phenylalanine metabolism; Chlorocyclohexane and chlorobenzene degradation; Benzoate degradation; Fluorobenzoate degradation; Tryptophan metabolism; Phenylalanine, tyrosine and tryptophan biosynthesis; Novobiocin biosynthesis; beta-Alanine metabolism; Taurine and hypotaurine metabolism; Selenocompound metabolism; Cyanoamino acid metabolism; D-Amino acid metabolism; Glutathione metabolism; Starch and sucrose metabolism; Other glycan degradation; Amino sugar and nucleotide sugar metabolism; Streptomycin biosynthesis; Polyketide sugar unit biosynthesis; Acarbose and validamycin biosynthesis; Lipopolysaccharide biosynthesis; O-Antigen nucleotide sugar biosynthesis; Exopolysaccharide biosynthesis; Peptidoglycan biosynthesis; Teichoic acid biosynthesis; Glycerolipid metabolism; Inositol phosphate metabolism; Glycerophospholipid metabolism; Ether lipid metabolism; Arachidonic acid metabolism; alpha-Linolenic acid metabolism; Sphingolipid metabolism; Pyruvate metabolism; Toluene degradation; Chloroalkane and chloroalkene degradation; Naphthalene degradation; Aminobenzoate degradation; Glyoxylate and dicarboxylate metabolism; Nitrotoluene degradation; Propanoate metabolism; Styrene degradation; Butanoate metabolism; C5-Branched dibasic acid metabolism; One carbon pool by folate; Methane metabolism; Carbon fixation by Calvin cycle; Other carbon fixation pathways; Thiamine metabolism; Riboflavin metabolism; Vitamin B6 metabolism; Nicotinate and nicotinamide metabolism; Pantothenate and CoA biosynthesis; Biotin metabolism; Lipoic acid metabolism; Folate biosynthesis; Porphyrin metabolism; Terpenoid backbone biosynthesis; Pinene, camphor and geraniol degradation; Nitrogen metabolism; Sulfur metabolism; Caprolactam degradation; Degradation of flavonoids; Biosynthesis of various plant secondary metabolites; Biosynthesis of unsaturated fatty acids; Biosynthesis of siderophore group nonribosomal peptides
